Cell wall biosynthesis in Streptococcus mitis SK564
Subsystem of AGORA2 Streptococcus mitis SK564, a genome-scale metabolic model of Streptococcus mitis SK564, version 2.01. It holds 55 reactions and 40 genes.

reaction | equation | compartment | EC | gene rule | PMID
R07384 | CMP + 2 H+ + Plasmenylethanolamine ⇌ 1-Alkenyl-2-acylglycerol + CDP-ethanolamine(1-) | cytosol | - | SMSK564_RS11520 or WP_000470806.1 | -
CDP-glycerol polyglycerophosphate glycerophosphotransferase | N-Acetyl-beta-D-mannosaminyl-1,4-N-acetyl-D- glucosaminyldiphosphoundecaprenol + 45 CDPglycerol ⇌ 45 CMP + 45 H+ + Prenol-45n teichoic acid | cytosol | - | - | -
D-alanine-polyphosphoribitol ligase | 45 D-alanine + 45 ATP + Prenol-45n teichoic acid → 45 AMP + 45 H2O + 45 Diphosphate + Prenol-45n teichoic acid-alanine substituted | cytosol | - | SMSK564_RS10620 and (dltC or SMSK564_RS10615) and SMSK564_RS10610 and SMSK564_RS0102960 | -
Teichoic acid D-alanine substituted export | Peptidoglycan polymer (n-1 subunits) + Prenol-45n teichoic acid-alanine substituted ⇌ glycerol teichoic acid (n=45), linked, D-ala substituted + Undecaprenyl phosphate | cytosol | - | - | -
UDP-N-acetylglucosamine:undecaprenylphosphate N-acetylglucosamine -1-phosphate transferase | UDP-N-acetyl-alpha-D-glucosamine(2-) + Undecaprenyl phosphate → UMP + Undecaprenyl diphospho N-acetyl-glucosamine | cytosol | 2.7.8.33 | - | -
Minor teichoic acid synthesis (n=30) | H2O + 30 UDP-N-acetyl-D-galactosamine(2-) + 30 UDPglucose ⇌ minor teichoic acid (acetylgalactosamine glucose phosphate, n=30) + 30 UDP + 30 UMP | cytosol | - | - | -
phospho-N-acetylmuramoyl-pentapeptide-transferase (gamma-glutamate) | UDP-N-acetylmuramoyl-L-alanyl-gamma-D-glutamyl-L-lysyl-D-alanyl-D-alanine + Undecaprenyl phosphate → Undecaprenyl-diphospho-N-acetylmuramoyl-L-alanyl-gamma-D-glutamyl-L-lysyl-D-alanyl-D-alanine + UMP | cytosol | 2.7.8.13 | SMSK564_RS11520 or WP_000470806.1 | -
UDP-N-acetylglucosamine-N-acetylmuramyl-(pentapeptide)pyrophosphoryl-undecaprenol N-acetylglucosamine transferase | Undecaprenyl-diphospho-N-acetylmuramoyl-L-alanyl-gamma-D-glutamyl-L-lysyl-D-alanyl-D-alanine + UDP-N-acetyl-alpha-D-glucosamine(2-) → H+ + Undecaprenyl-diphospho-N-acetylmuramoyl-(N-acetylglucosamine)-L-alanyl-gamma-D-glutamyl-L-lysyl-D-alanyl-D-alanine + UDP | cytosol | 2.4.1.227 | SMSK564_RS03745 or WP_000724813.1 | -
glutamine synthetase (uaaGgla) | ATP + Ammonium + Undecaprenyl-diphospho-N-acetylmuramoyl-(N-acetylglucosamine)-L-alanyl-gamma-D-glutamyl-L-lysyl-D-alanyl-D-alanine → ADP + H+ + phosphate + Undecaprenyl-diphospho-N-acetylmuramoyl-(N-acetylglucosamine)-L-alanyl-D-isoglutaminyl-L-lysyl-D-alanyl-D-alanine | cytosol | 6.3.1.2 | SMSK564_RS08220 | -
phospho-N-acetylmuramoyl-pentapeptide-transferase (meso-2,6-diaminopimelate) | Undecaprenyl phosphate + UDP-N-acetylmuramoyl-L-alanyl-D-glutamyl-meso-2,6-diaminopimeloyl-D-alanyl-D-alanine → Undecaprenyl-diphospho-N-acetylmuramoyl-L-alanyl-D-glutamyl-meso-2,6-diaminopimeloyl-D-alanyl-D-alanine + UMP | cytosol | 2.7.8.13 | WP_000470806.1 or SMSK564_RS11520 | -
UDP-N-acetylglucosamine-N-acetylmuramyl-(pentapeptide)pyrophosphoryl-undecaprenol N-acetylglucosamine transferase | UDP-N-acetyl-alpha-D-glucosamine(2-) + Undecaprenyl-diphospho-N-acetylmuramoyl-L-alanyl-D-glutamyl-meso-2,6-diaminopimeloyl-D-alanyl-D-alanine → H+ + Undecaprenyl-diphospho-N-acetylmuramoyl-(N-acetylglucosamine)-L-ala-D-glu-meso-2,6-diaminopimeloyl-D-ala-D-ala + UDP | cytosol | 2.4.1.227 | WP_000724813.1 or SMSK564_RS03745 | -
glutamine synthetase (uaagmda) | ATP + Ammonium + Undecaprenyl-diphospho-N-acetylmuramoyl-(N-acetylglucosamine)-L-ala-D-glu-meso-2,6-diaminopimeloyl-D-ala-D-ala → ADP + H+ + phosphate + Undecaprenyl-diphospho-N-acetylmuramoyl-(N-acetylglucosamine)-L-alanyl-D-glutaminyl-meso-2,6-diaminopimeloyl-D-alanyl-D-alanine | cytosol | 6.3.1.2 | SMSK564_RS08220 | -
Peptidoglycan subunit synthesis | Peptidoglycan polymer (n-1 subunits) + H+ + Undecaprenyl-diphospho-N-acetylmuramoyl-(N-acetylglucosamine)-L-ala-D-glu-meso-2,6-diaminopimeloyl-D-ala-D-ala → Peptidoglycan polymer (n subunits) + CO2 + Undecaprenyl diphosphate | cytosol | - | SMSK564_RS08625 or SMSK564_RS10145 or SMSK564_RS11650 | -
undecaprenyl-diphosphatase | H2O + Undecaprenyl diphosphate → H+ + phosphate + Undecaprenyl phosphate | cytosol | 3.6.1.27 | SMSK564_RS11210 or WP_000280781.1 | -
Teichoic acid glucose substituted export | Peptidoglycan polymer (n-1 subunits) + Prenol-45n teichoic acid-glucose substituted ⇌ glycerol teichoic acid (n=45), linked, glucose substituted + Undecaprenyl phosphate | cytosol | - | - | -
Teichoic acid unsubstituted export | Peptidoglycan polymer (n-1 subunits) + Prenol-45n teichoic acid ⇌ glycerol teichoic acid (n=45), linked, unsubstituted + Undecaprenyl phosphate | cytosol | - | - | -
Polyglycerol-phosphate alpha-glucosyltransferase | Prenol-45n teichoic acid + 45 UDPglucose ⇌ 45 H+ + Prenol-45n teichoic acid-glucose substituted + 45 UDP | cytosol | - | - | -
Ethanolamine ammonia-lyase | Ethanolamine → Acetaldehyde + Ammonium | cytosol | 4.3.1.7 | SMSK564_RS07495 or SMSK564_RS09795 or SMSK564_RS09585 or SMSK564_RS0102945 or WP_000567246.1 or SMSK564_RS09575 | -
glucosamine-1-phosphate N-acetyltransferase | Acetyl-CoA + D-Glucosamine 1-phosphate → N-Acetyl-D-glucosamine 1-phosphate + CoA + H+ | cytosol | 2.3.1.157 | 585203.3.451_5_4.peg | -
glutamine synthetase (uaaAgld) | ATP + Ammonium + Undecaprenyl-diphospho-N-acetylmuramoyl-(N-acetylglucosamine)-L-alanyl-D-glutamyl-L-lysyl-D-alanyl-D-alanine → ADP + H+ + phosphate + Undecaprenyl-diphospho-N-acetylmuramoyl-(N-acetylglucosamine)-L-alanyl-D-glutaminyl-L-lysyl-D-alanyl-D-alanine | cytosol | 6.3.1.2 | SMSK564_RS08220 | -
Hexadecanoyl(palmitoyl)-glycerol-3-phosphate O-acyltransferase | Glycerol 3-phosphate + fa6coa,Iso-C16:0 CoA Isohexadecanoyl-CoA ⇌ 1-hexadecanoyl-sn-glycerol 3-phosphate + CoA | cytosol | - | WP_000628797.1 or (SMSK564_RS09640 and SMSK564_RS04515) | -
isoheptadecanoyl-UDP-glucosyltransferase (monoglucosyl) | 1,2-Diisoheptadecanoyl-sn-glycerol + UDPglucose ⇌ H+ + Monoglucosyl-1,2 diisoheptadecanoylglycerol + UDP | cytosol | - | - | -
isoheptadecanoyl-UDP-glucosyltransferase (diglucosyl) | Monoglucosyl-1,2 diisoheptadecanoylglycerol + UDPglucose ⇌ Diglucosyl-1,2 diisoheptadecanoylglycerol + H+ + UDP | cytosol | - | - | -
isoheptadecanoyl-lipoteichoic acid synthesis (n=24), linked, unsubstituted | 24 CDPglycerol + Diglucosyl-1,2 diisoheptadecanoylglycerol ⇌ 24 CMP + 24 H+ + Isoheptadecanoyllipoteichoic acid (n=24), linked, unsubstituted | cytosol | 2.7.8.12 | - | -
Isoheptadecanoyl-lipoteichoic acid synthesis n=24 linked glucose substituted | Isoheptadecanoyllipoteichoic acid (n=24), linked, unsubstituted + 24 UDPglucose ⇌ 24 H+ + Isoheptadecanoyllipoteichoic acid (n=24), linked, glucose substituted + 24 UDP | cytosol | - | - | -
Isoheptadecanoyl-lipoteichoic acid synthesis n=24 unlinked D-alanine substituted | 24 D-alanine + 24 ATP + Isoheptadecanoyllipoteichoic acid (n=24), linked, unsubstituted → 24 AMP + 24 H2O + Isoheptadecanoyllipoteichoic acid (n=24), linked, D-alanine substituted + 24 Diphosphate | cytosol | - | SMSK564_RS10610 | -
isoheptadecanoyl-lipoteichoic acid synthesis (n=24), linked, N-acetylglucosamine substituted | Isoheptadecanoyllipoteichoic acid (n=24), linked, unsubstituted + 24 UDP-N-acetyl-alpha-D-glucosamine(2-) ⇌ 24 H+ + Isoheptadecanoyllipoteichoic acid (n=24), linked, N-acetyl-D-glucosamine + 24 UDP | cytosol | 2.7.8.- | - | -
phosphoglucosamine mutase | D-Glucosamine 1-phosphate ⇌ D-Glucosamine 6-phosphate | cytosol | 5.4.2.10 | 585203.3.19_3.peg | -
Stearoyl-glycerol-3-phosphate O-acyltransferase | Glycerol 3-phosphate + Stearoyl-CoA (n-C18:0CoA) → 1-octadecanoyl-sn-glycerol 3-phosphate + CoA | cytosol | - | WP_000628797.1 or (SMSK564_RS09640 and SMSK564_RS04515) | -
Stearoyl-UDP-glucosyltransferase monoglucosyl | 1,2-Diacyl-sn-glycerol (dioctadecanoyl, n-C18:0) + UDPglucose → H+ + Monoglucosyl-1,2 distearoylglycerol + UDP | cytosol | - | - | -
Stearoyl-UDP-glucosyltransferase diglucosyl | Monoglucosyl-1,2 distearoylglycerol + UDPglucose → Diglucosyl-1,2 distearoylglycerol + H+ + UDP | cytosol | - | - | -
stearoyl-lipoteichoic acid synthesis (n=24), linked, unsubstituted | 24 CDPglycerol + Diglucosyl-1,2 distearoylglycerol ⇌ 24 CMP + 24 H+ + Stearoyllipoteichoic acid (n=24), linked, unsubstituted | cytosol | 2.7.8.12 | - | -
Stearoyl-lipoteichoic acsd synthesis n=24 linked glucose substituted | Stearoyllipoteichoic acid (n=24), linked, unsubstituted + 24 UDPglucose ⇌ 24 H+ + Stearoyllipoteichoic acid (n=24), linked, glucose substituted + 24 UDP | cytosol | - | - | -
Stearoyl-lipoteichoic acid synthesis n=24 unlinked D-alanine substituted | 24 D-alanine + 24 ATP + Stearoyllipoteichoic acid (n=24), linked, unsubstituted → 24 AMP + 24 H2O + 24 Diphosphate + Stearoyllipoteichoic acid (n=24), linked, D-alanine substituted | cytosol | - | SMSK564_RS10610 | -
stearoyl-lipoteichoic acid synthesis (n=24), linked, N-acetylglucosamine substituted | Stearoyllipoteichoic acid (n=24), linked, unsubstituted + 24 UDP-N-acetyl-alpha-D-glucosamine(2-) ⇌ 24 H+ + Stearoyllipoteichoic acid (n=24), linked, N-acetyl-D-glucosamine + 24 UDP | cytosol | 2.7.8.- | - | -
Tetradecanoyl-CoA(myristoyl)-glycerol-3-phosphate O-acyltransferase | Glycerol 3-phosphate + Tetradecanoyl-CoA (n-C14:0CoA) ⇌ 1-tetradecanoyl-sn-glycerol 3-phosphate + CoA | cytosol | - | WP_000628797.1 or (SMSK564_RS09640 and SMSK564_RS04515) | -
DTDP-4-Dehydrorhamnose 3, 5-Epimerase | dTDP-4-dehydro-6-deoxy-alpha-D-glucose(2-) → dTDP-4-dehydro-6-deoxy-L-mannose(2-) | cytosol | 5.1.3.13 | SMSK564_RS11625 or WP_000131450.1 | -
anteisoheptadecanoyl-lipoteichoic acid synthesis (n=24), linked, unsubstituted | 24 CDPglycerol + Diglucosyl-1,2 dianteisoheptadecanoylglycerol ⇌ Anteisoheptadecanoyllipoteichoic acid (n=24), linked, unsubstituted + 24 CMP + 24 H+ | cytosol | 2.7.8.12 | - | -
Anteisoheptadecanoyl-lipoteichoic acid synthesis n=24 linked glucose substituted | Anteisoheptadecanoyllipoteichoic acid (n=24), linked, unsubstituted + 24 UDPglucose ⇌ Anteisoheptadecanoyllipoteichoic acid (n=24), linked, glucose substituted + 24 H+ + 24 UDP | cytosol | - | - | -
Anteisoheptadecanoyl-lipoteichoic acid synthesis n=24 unlinked D-alanine substituted | Anteisoheptadecanoyllipoteichoic acid (n=24), linked, unsubstituted + 24 D-alanine + 24 ATP → Anteisoheptadecanoyllipoteichoic acid (n=24), linked, D-alanine substituted + 24 AMP + 24 H2O + 24 Diphosphate | cytosol | - | SMSK564_RS10610 | -
anteisoheptadecanoyl-lipoteichoic acid synthesis (n=24), linked, N-acetylglucosamine substituted | Anteisoheptadecanoyllipoteichoic acid (n=24), linked, unsubstituted + 24 UDP-N-acetyl-alpha-D-glucosamine(2-) ⇌ Anteisoheptadecanoyllipoteichoic acid (n=24), linked, N-acetyl-D-glucosamine + 24 H+ + 24 UDP | cytosol | 2.7.8.- | - | -
Myristoyl-lipoteichoic acid synthesis n=24 unlinked D-alanine substituted | 24 D-alanine + 24 ATP + Myristoyllipoteichoic acid (n=24), linked, unsubstituted → 24 AMP + 24 H2O + Myristoyllipoteichoic acid (n=24), linked, D-alanine substituted + 24 Diphosphate | cytosol | - | SMSK564_RS10610 | -
Palmitoyl-lipoteichoic acid synthesis n=24 unlinked D-alanine substituted | 24 D-alanine + 24 ATP + Palmitoyllipoteichoic acid (n=24), linked, unsubstituted → 24 AMP + 24 H2O + Palmitoyllipoteichoic acid (n=24), linked, D-alanine substituted + 24 Diphosphate | cytosol | - | SMSK564_RS10610 | -
Anteisopentadecanoyl-lipoteichoic acid synthesis n=24 unlinked D-alanine substituted | Anteisopentadecanoyllipoteichoic acid (n=24), linked, unsubstituted + 24 D-alanine + 24 ATP → Anteisopentadecanoyllipoteichoic acid (n=24), linked, D-alanine substituted + 24 AMP + 24 H2O + 24 Diphosphate | cytosol | - | SMSK564_RS10610 | -
Isotetradecanoyl-lipoteichoic acid synthesis n=24 unlinked D-alanine substituted | 24 D-alanine + 24 ATP + Isotetradecanoyllipoteichoic acid (n=24), linked, unsubstituted → 24 AMP + 24 H2O + Isotetradecanoyllipoteichoic acid (n=24), linked, D-alanine substituted + 24 Diphosphate | cytosol | - | SMSK564_RS10610 | -
Isopentadecanoyl-lipoteichoic acid synthesis n=24 unlinked D-alanine substituted | 24 D-alanine + 24 ATP + Isopentadecanoyllipoteichoic acid (n=24), linked, unsubstituted → 24 AMP + 24 H2O + Isopentadecanoyllipoteichoic acid (n=24), linked, D-alanine substituted + 24 Diphosphate | cytosol | - | SMSK564_RS10610 | -
Isohexadecanoyl-lipoteichoic acid synthesis n=24 unlinked D-alanine substituted | 24 D-alanine + 24 ATP + Isohexadecanoyllipoteichoic acid (n=24), linked, unsubstituted → 24 AMP + 24 H2O + Isohexadecanoyllipoteichoic acid (n=24), linked, D-alanine substituted + 24 Diphosphate | cytosol | - | SMSK564_RS10610 | -
UDP-N-acetylenolpyruvoylglucosamine reductase | H+ + NADPH + UDP-N-acetyl-3-O-(1-carboxyvinyl)-D-glucosamine → NADP+ + UDP-N-acetylmuramate | cytosol | 1.1.1.158 | WP_000847062.1 or WP_000116175.1 or SMSK564_RS04775 | -
UDP-N-acetylmuramoyl-L-alanine synthetase | L-alanine + ATP + UDP-N-acetylmuramate → ADP + H+ + phosphate + UDP-N-acetylmuramoyl-L-alanine | cytosol | 6.3.2.8 | SMSK564_RS03500 | -
UDP-N-acetylmuramoyl-L-alanyl-D-glutamate synthetase | ATP + D-Glutamate + UDP-N-acetylmuramoyl-L-alanine → ADP + H+ + phosphate + UDP-N-acetylmuramoyl-L-alanyl-D-glutamate | cytosol | 6.3.2.9 | WP_000863056.1 or SMSK564_RS03740 | -
UDP-N-acetylmuramoyl-L-alanyl-D-glutamate:L-lysine ligase | ATP + L-lysine + UDP-N-acetylmuramoyl-L-alanyl-D-glutamate ⇌ ADP + H+ + phosphate + UDP-N-acetylmuramoyl-L-alanyl-alpha-D-glutamyl-L-lysine | cytosol | - | WP_000834329.1 or SMSK564_RS10165 | -
UDP-N-acetylmuramoyl-L-alanyl-D-glutamyl-meso-2,6-diaminopimelate synthetase | meso-2,6-Diaminoheptanedioate + ATP + UDP-N-acetylmuramoyl-L-alanyl-D-glutamate → ADP + H+ + phosphate + UDP-N-acetylmuramoyl-L-alanyl-D-gamma-glutamyl-meso-2,6-diaminopimelate | cytosol | 6.3.2.13 | WP_000892235.1 or WP_000590325.1 | -
UDP-N-acetylmuramoyl-L-alanyl-D-glutamyl-meso-2,6-diaminopimeloyl-D-alanyl-D-alanine synthetase | D-Alanyl-D-alanine + ATP + UDP-N-acetylmuramoyl-L-alanyl-D-gamma-glutamyl-meso-2,6-diaminopimelate → ADP + H+ + phosphate + UDP-N-acetylmuramoyl-L-alanyl-D-glutamyl-meso-2,6-diaminopimeloyl-D-alanyl-D-alanine | cytosol | 6.3.2.15 | - | -
Undecaprenyl diphosphate synthase | Farnesyl diphosphate + 8 Isopentenyl diphosphate → 8 Diphosphate + Undecaprenyl diphosphate | cytosol | 2.5.1.31 | SMSK564_RS09075 | -
URFGTT | 2-Octaprenyl-6-methoxy-1,4-benzoquinone + S-Adenosyl-L-methionine → 2-Octaprenyl-3-methyl-6-methoxy-1,4-benzoquinone + S-Adenosyl-L-homocysteine + H+ | cytosol | 2.1.1.- | 585203.3.2039_13.peg | -